One subsystem of Generated from BioCyc Pathway/Genome Database (eriwitt/HelpColForPTools), a genome-scale metabolic model of an organism or community that the file does not name: 5 reactions and 1 gene.

1. Dihydrolipoamide S-acetyltransferase, EC 2.3.1.12
   acetyl-CoA + a [pyruvate dehydrogenase E2 protein] N6-dihydrolipoyl-L-lysine <-> coenzyme A + a [pyruvate dehydrogenase E2 protein] N6-S-acetyldihydrolipoyl-L-lysine  (CCO-CYTOSOL)
   Genes: Swol_1978

2. RXN0-1132, EC 1.8.1.4
   a [pyruvate dehydrogenase E2 protein] N6-dihydrolipoyl-L-lysine + NAD+ -> a [pyruvate dehydrogenase E2 protein] N6-lipoyl-L-lysine + NADH + H+  (CCO-CYTOSOL)
   Genes: Swol_1978

3. RXN0-1134, EC 1.2.4.1
   pyruvate + a [pyruvate dehydrogenase E2 protein] N6-lipoyl-L-lysine + H+ -> a [pyruvate dehydrogenase E2 protein] N6-S-acetyldihydrolipoyl-L-lysine + CO2  (CCO-CYTOSOL)
   Genes: Swol_1978

4. 2-(alpha-hydroxyethyl)-TPP:[dihydrolipoyllysine-residue acetyltransferase]-lipoyllysine acetyltransferase
   2-(alpha-hydroxyethyl)thiamine diphosphate + a [pyruvate dehydrogenase E2 protein] N6-lipoyl-L-lysine -> a [pyruvate dehydrogenase E2 protein] N6-S-acetyldihydrolipoyl-L-lysine + thiamine diphosphate  (CCO-CYTOSOL)

5. pyruvate:thiamin diphosphate acetaldehydetransferase
   H+ + pyruvate + thiamine diphosphate -> 2-(alpha-hydroxyethyl)thiamine diphosphate + CO2  (CCO-CYTOSOL)

Subsystem: PYRUVDEHYD-PWY, PWY-5482